AGORA2 Rothia mucilaginosa NUM Rm6536: Galactose metabolism
Organism: Rothia mucilaginosa NUM Rm6536
4 reactions and 4 genes.

- D-Glucose 1-phosphate + H+ + UTP ⇌ Diphosphate + UDPglucose in the cytosol. UTP-Glucose-1-Phosphate Uridylyltransferase (EC 2.7.7.9), encoded by Rothia_mucilaginosa_NUM_Rm6536__.RAST.CDS.1259. MetaNetX MNXR69105.
- UDPglucose ⇌ UDP-D-galactose(2-) in the cytosol. UDPglucose 4-Epimerase (EC 5.1.3.2), encoded by Rothia_mucilaginosa_NUM_Rm6536__.RAST.CDS.1305. KEGG R00291; MetaNetX MNXR105057.
- H2O + Lactose → D-Galactose + D-glucose in the cytosol. b-galactosidase (EC 3.2.1.23), encoded by Rothia_mucilaginosa_NUM_Rm6536__.RAST.CDS.679. MetaNetX MNXR93705.
- ATP + D-Galactose → ADP + D-galactopyranose 1-phosphate + H+ in the cytosol. Galactokinase (EC 2.7.1.6), encoded by Rothia_mucilaginosa_NUM_Rm6536__.RAST.CDS.785. MetaNetX MNXR32659.